Pentose and glucuronate interconversions in Clostridium botulinum (strain Eklund 17B / Type B)
Subsystem of Path2Models BMID000000140673, a genome-scale metabolic model of Clostridium botulinum (strain Eklund 17B / Type B). It holds 9 reactions and 11 genes.
The model assigns no subsystems; reactions are grouped by the KEGG pathway of their KEGG reaction, so a group may be only a fragment of its pathway. Arrows are two-way because the pipeline did not curate directions.

1. D-Ribulose-5-phosphate 3-epimerase, EC 5.1.3.1
   D-xylulose 5-phosphate(2-) ⇌ D-ribulose 5-phosphate(2-)  (intracellular)
   Genes: CLL_A1223 or MetaCyc_GJ4H_1217_MONOMER
   KEGG R01529

2. ATP:D-ribulose 5-phosphotransferase, EC 2.7.1.16, 2.7.1.47
   H(+) + D-ribulose 5-phosphate(2-) + ADP ⇌ ATP + D-Ribulose  (intracellular)
   Genes: CLL_A2955
   KEGG R01526

3. ATP:D-xylulose 5-phosphotransferase, EC 2.7.1.17
   H(+) + D-xylulose 5-phosphate(2-) + ADP ⇌ ATP + D-Xylulose  (intracellular)
   Genes: CLL_A3333
   KEGG R01639

4. UTP:alpha-D-glucose-1-phosphate uridylyltransferase, EC 2.7.7.9
   H(+) + diphosphate(3-) + UDP-D-glucose(2-) ⇌ H(+) + UTP (3-) + alpha-D-glucose 1-phosphate(2-)  (intracellular)
   Genes: CLL_A3172 or MetaCyc_GJ4H_3160_MONOMER
   KEGG R00289

5. L-ribulose-5-phosphate 4-epimerase, EC 5.1.3.4
   D-xylulose 5-phosphate(2-) ⇌ L-ribulose 5-phosphate(2-)  (intracellular)
   Genes: CLL_A3262 or MetaCyc_GJ4H_3250_MONOMER
   KEGG R05850

6. ATP:L-ribulose 5-phosphotransferase, EC 2.7.1.16
   H(+) + ADP + L-ribulose 5-phosphate(2-) ⇌ L-Ribulose + ATP  (intracellular)
   Genes: CLL_A2955
   KEGG R02439

7. L-ribulose-5-phosphate 3-epimerase, EC 5.-.-.-, 5.1.3.1, 5.1.3.22
   L-xylulose 5-phosphate(2-) ⇌ L-ribulose 5-phosphate(2-)  (intracellular)
   Genes: CLL_A3261 or MetaCyc_GJ4H_3249_MONOMER
   KEGG R03244

8. UDP-glucose:NAD+ 6-oxidoreductase, EC 1.1.1.22
   H2O + UDP-D-glucose(2-) + 2 NAD(+) ⇌ 3 H(+) + 2 NADH(2-) + UDP-alpha-D-glucuronate(3-)  (intracellular)
   Genes: MetaCyc_GJ4H_3358_MONOMER
   KEGG R00286

9. 3-dehydro-L-gulonate-6-phosphate carboxy-lyase, EC 4.1.1.85
   H(+) + 3-dehydro-L-gulonate 6-phosphate ⇌ L-xylulose 5-phosphate(2-) + CO(2)  (intracellular)
   KEGG R07125

Genes: CLL_A1223, MetaCyc_GJ4H_1217_MONOMER, CLL_A2955, CLL_A3333, CLL_A3172, MetaCyc_GJ4H_3160_MONOMER, CLL_A3262, MetaCyc_GJ4H_3250_MONOMER, CLL_A3261, MetaCyc_GJ4H_3249_MONOMER, MetaCyc_GJ4H_3358_MONOMER